One subsystem of 28035.8 (emmamglass/ProbioticsAndWomensHealth), a genome-scale metabolic model of Staphylococcus lugdunensis: 22 reactions and 24 genes.
The model file names no subsystems; reactions are grouped by the subsystem or pathway that their identifiers have in BiGG, VMH, KEGG or MetaCyc, so a group may be only a fragment of its pathway.
Identifiers like ebh:BSEPE_1076 are KEGG genes, often of other species, which seem to stand in for this genome's matching genes.

reaction | equation | compartment | EC | gene rule | PMID
4-Hydroxybenzoyl-CoA hydrolase | 4-Hydroxybenzoyl-CoA + H2O -> 4-Hydroxybenzoate + CoA + H+ | cytosol | 3.1.2.23 | ebh:BSEPE_1076 | -
R08774 | 2-Polyprenyl-6-methoxy-1,4-benzoquinone + S-Adenosyl-L-methionine <-> 2-Polyprenyl-3-methyl-6-methoxy-1,4-benzoquinone + S-Adenosyl-homocysteine + H+ | cytosol | 2.1.1.201 | slg:SLGD_01436 | -
S-Adenosyl-L-Methione:Demethylmenaquinone Methyltransferase | 2dmmq7 + S-Adenosyl-L-methionine <-> S-Adenosyl-homocysteine + H+ + mql7 | cytosol | 2.1.1.163 | slg:SLGD_01436 | -
S-adenosyl-L-methione:demethylmenaquinol methyltransferase | Demethylmenaquinol + S-Adenosyl-L-methionine <-> S-Adenosyl-homocysteine + H+ + Menaquinol | cytosol | 2.1.1.163 | slg:SLGD_01436 | -
R05614 | 2-Octaprenyl-3-methyl-5-hydroxy-6-methoxy-1,4-benzoquinone + S-Adenosyl-L-methionine <-> Ubiquinone-8 + S-Adenosyl-homocysteine + 3 H+ | cytosol | 2.1.1.64 | tro:trd_1295 or span:AWL63_07680 | -
S-Adenosyl-L-Methionine:3-(All-Trans-Octaprenyl)Benzene-1,2-Diol 2-O-Methyltransferase | 2-Octaprenyl-6-hydroxyphenol + S-Adenosyl-L-methionine <-> 2-Octaprenyl-6-methoxyphenol + S-Adenosyl-homocysteine + H+ | cytosol | 2.1.1.222 | tro:trd_1295 or span:AWL63_07680 | -
S-Adenosyl-L-Methionine:3-Polyprenylcatechol 1-O-Methyltransferase; | 3-Polyprenylcatechol + S-Adenosyl-L-methionine <-> 2-Polyprenyl-6-methoxyphenol + S-Adenosyl-homocysteine + H+ | cytosol | 2.1.1.-, 2.1.1.222 | tro:trd_1295 or span:AWL63_07680 | -
R08781 | 2-Polyprenyl-3-methyl-5-hydroxy-6-methoxy-1,4-benzoquinone + S-Adenosyl-L-methionine <-> S-Adenosyl-homocysteine + Q | cytosol | 2.1.1.114, 2.1.1.64 | tro:trd_1295 or span:AWL63_07680 | -
Nadh:Menaquinone Oxidoreductase | NADH + H+ + mql7 <-> NAD + Menaquinol | cytosol | 1.6.5.2 | asx:CDL62_16790 or esj:SJ05684_b55300 or wfu:AXE80_05870 or pdh:B9T62_06150 or swa:A284_10550 or tmo:TMO_c0137 | -
rxn03397_c | 2-Octaprenyl-6-methoxy-1,4-benzoquinone + S-Adenosyl-L-methionine -> 2-Octaprenyl-3-methyl-6-methoxy-1,4-benzoquinone + S-Adenosyl-homocysteine + H+ | cytosol | 2.1.1.201 | slg:SLGD_01436 | -
Menf | Chorismate <-> Isochorismate | cytosol | 5.4.4.2, 5.4.99.6 | slg:SLGD_01830 | -
Sephchc Synthase | Isochorismate + 2-Oxoglutarate + H+ -> 2-Succinyl-5-enolpyruvyl-6-hydroxy-3-cyclohexene-1-carboxylate + CO2 | cytosol | 2.2.1.9 | slg:SLGD_01829 | -
5-Enolpyruvoyl-6-Hydroxy-2-Succinylcyclohex-3-Ene-1-Carboxylate Pyruvate-Lyase [(1R,6R)-6-Hydroxy-2-Succinylcyclohexa-2,4-Diene-1-Carboxylate-Forming] | 2-Succinyl-5-enolpyruvyl-6-hydroxy-3-cyclohexene-1-carboxylate -> SHCHC + Pyruvate | cytosol | 4.2.99.20 | kmi:VW41_15530 or slg:SLGD_01828 or spc:Sputcn32_0309 | -
(1R,6R)-6-hydroxy-2-succinylcyclohexa-2,4-diene-1-carboxylate hydrolyase (2-succinylbenzoate-forming) | SHCHC -> Succinylbenzoate + H2O | cytosol | 4.2.1.113 | slg:SLGD_01144 | -
O-Succinylbenzoate:CoA ligase (AMP-forming) | Succinylbenzoate + ATP + CoA -> Succinylbenzoyl-CoA + PPi + AMP + H+ | cytosol | 6.2.1.26 | sln:SLUG_11410 | -
Naphthoate Synthase | H+ + Succinylbenzoyl-CoA <-> H2O + 1,4-Dihydroxy-2-naphthoyl-CoA | cytosol | 4.1.3.36 | slg:SLGD_01827 | -
1,4-dihydroxy-2-naphthoyl-CoA hydrolase | 1,4-Dihydroxy-2-naphthoyl-CoA + H2O -> 1-4-Dihydroxy-2-naphthoate + CoA + H+ | cytosol | 3.1.2.28 | seqo:SE1039_07050 | -
rxn04673 | Phytyl diphosphate + 1-4-Dihydroxy-2-naphthoate -> Demethylphylloquinone + CO2 + PPi + 2 H+ | cytosol | 2.5.1.- | slg:SLGD_01831 | -
rxn04674 | Demethylphylloquinone + S-Adenosyl-L-methionine -> Vitamin K1 + S-Adenosyl-homocysteine + H+ | cytosol | 2.1.1.163 | slg:SLGD_01436 | -
Tyrosine Transaminase | L-Tyrosine + 2-Oxoglutarate <-> L-Glutamate + p-hydroxyphenylpyruvate | cytosol | 2.6.1.1, 2.6.1.5, 2.6.1.57 | slg:SLGD_02109 or mdv:C5Q96_00430 or tphg:FUT81_09625 | -
RXN-2562 | delta-Tocopherol + S-Adenosyl-L-methionine -> beta-Tocopherol + S-Adenosyl-homocysteine + H+ | cytosol | 2.1.1.95 | enn:FRE64_10070 | -
S-adenosyl-L-methionine:gamma-tocopherol 5-O-methyltransferase | gamma-Tocopherol + S-Adenosyl-L-methionine -> Vitamin E + S-Adenosyl-homocysteine + H+ | cytosol | 2.1.1.95 | enn:FRE64_10070 | -

Genes: slg:SLGD_01829, asx:CDL62_16790, esj:SJ05684_b55300, wfu:AXE80_05870, pdh:B9T62_06150, swa:A284_10550, tmo:TMO_c0137, ebh:BSEPE_1076, kmi:VW41_15530, slg:SLGD_01828, spc:Sputcn32_0309, slg:SLGD_01144, seqo:SE1039_07050, slg:SLGD_01436, slg:SLGD_01830, slg:SLGD_01831, slg:SLGD_02109, mdv:C5Q96_00430, tphg:FUT81_09625, sln:SLUG_11410, slg:SLGD_01827, enn:FRE64_10070, tro:trd_1295, span:AWL63_07680

Subsystem: Ubiquinone and other terpenoid-quinone biosynthesis